A KEGG organism pathway
Organism: Streptomyces collinus (Prokaryotes > Bacteria > Actinomycetota > Streptomyces)
The steps and any description are KEGG's general ones. This genome's genes are matched to them by orthology.
Only part of this genome's gene assignments is listed here. (part 1 of 2)

Reaction sequence 1:
Step 1: beta-D-Glucose 6-phosphate <=> D-Glucono-1,5-lactone 6-phosphate. beta-D-Glucose 6-phosphate + NADP+ <=> D-Glucono-1,5-lactone 6-phosphate + NADPH + H+ (R02736, EC 1.1.1.363, 1.1.1.49). Catalysed by glucose-6-phosphate 1-dehydrogenase: B446_10055, B446_30425. Alternatively: beta-D-Glucose 6-phosphate + NAD+ <=> D-Glucono-1,5-lactone 6-phosphate + NADH + H+ (R10907, EC 1.1.1.363). Catalysed by glucose-6-phosphate 1-dehydrogenase: B446_10055, B446_30425.
Step 2: D-Glucono-1,5-lactone 6-phosphate <=> 6-Phospho-D-gluconate. D-Glucono-1,5-lactone 6-phosphate + H2O <=> 6-Phospho-D-gluconate (R02035, EC 3.1.1.31). Catalysed by 6-phosphogluconolactonase: B446_10065; 6-phosphogluconolactonase: B446_32325.
Step 3: 6-Phospho-D-gluconate <=> D-Ribulose 5-phosphate. 6-Phospho-D-gluconate + NADP+ <=> D-Ribulose 5-phosphate + CO2 + NADPH + H+ (R01528, EC 1.1.1.44). Catalysed by 6-phosphogluconate dehydrogenase: B446_19175, B446_30410, B446_31735. Alternatively: 6-Phospho-D-gluconate + NAD+ <=> D-Ribulose 5-phosphate + CO2 + NADH + H+ (R10221, EC 1.1.1.343). Catalysed by 6-phosphogluconate dehydrogenase: B446_19175, B446_30410, B446_31735.
Step 4: D-Ribulose 5-phosphate <=> D-Xylulose 5-phosphate (R01529, EC 5.1.3.1). Catalysed by ribulose-phosphate 3-epimerase: B446_07600.
Step 5: From the product of step 3: D-Ribulose 5-phosphate <=> D-Ribose 5-phosphate. D-Ribose 5-phosphate <=> D-Ribulose 5-phosphate (R01056, EC 5.3.1.6). Catalysed by ribose 5-phosphate isomerase B: B446_04830, B446_13920.
Step 6: D-Ribose 5-phosphate + D-Xylulose 5-phosphate <=> Sedoheptulose 7-phosphate + D-Glyceraldehyde 3-phosphate. Sedoheptulose 7-phosphate + D-Glyceraldehyde 3-phosphate <=> D-Ribose 5-phosphate + D-Xylulose 5-phosphate (R01641, EC 2.2.1.1). Catalysed by transketolase: B446_10045, B446_19835, B446_19840, B446_29905, B446_30435.
Step 7: Sedoheptulose 7-phosphate + D-Glyceraldehyde 3-phosphate <=> D-Erythrose 4-phosphate + D-Fructose 6-phosphate (R08575, EC 2.2.1.2). Catalysed by transaldolase: B446_10050, B446_30430.
Step 8: D-Erythrose 4-phosphate + D-Xylulose 5-phosphate <=> D-Fructose 6-phosphate + D-Glyceraldehyde 3-phosphate. D-Fructose 6-phosphate + D-Glyceraldehyde 3-phosphate <=> D-Erythrose 4-phosphate + D-Xylulose 5-phosphate (R01067, EC 2.2.1.1). Catalysed by transketolase: B446_10045, B446_19835, B446_19840, B446_29905, B446_30435.
Step 9: D-Fructose 6-phosphate <=> alpha-D-Glucose 6-phosphate. alpha-D-Glucose 6-phosphate <=> D-Fructose 6-phosphate (R13199, EC 5.3.1.9). Catalysed by glucose-6-phosphate isomerase: pgi1 (B446_10110), pgi2 (B446_30415).
Step 10: alpha-D-Glucose 6-phosphate <=> beta-D-Glucose 6-phosphate (R02739, EC 5.3.1.9). Catalysed by glucose-6-phosphate isomerase: pgi1, pgi2.

Reaction sequence 2:
Step 1: L-Aspartate <=> 4-Phospho-L-aspartate. ATP + L-Aspartate <=> ADP + 4-Phospho-L-aspartate (R00480, EC 2.7.2.4). Catalysed by aspartate kinase: B446_20185.
Step 2: 4-Phospho-L-aspartate <=> L-Aspartate 4-semialdehyde. L-Aspartate 4-semialdehyde + Orthophosphate + NADP+ <=> 4-Phospho-L-aspartate + NADPH + H+ (R02291, EC 1.2.1.11). Catalysed by aspartate-semialdehyde dehydrogenase: B446_14050, B446_20190.
Step 3: L-Aspartate 4-semialdehyde <=> L-2,4-Diaminobutanoate. L-Glutamate + L-Aspartate 4-semialdehyde <=> 2-Oxoglutarate + L-2,4-Diaminobutanoate (R06977, EC 2.6.1.76). Catalysed by diaminobutyrate-2-oxoglutarate transaminase: B446_09705, B446_27135.
Step 4: L-2,4-Diaminobutanoate <=> N(gamma)-Acetyldiaminobutyrate. L-2,4-Diaminobutanoate + Acetyl-CoA <=> N(gamma)-Acetyldiaminobutyrate + CoA (R06978, EC 2.3.1.178). Catalysed by L-2,4-diaminobutyric acid acetyltransferase: B446_09700.
Step 5: N(gamma)-Acetyldiaminobutyrate <=> Ectoine. N(gamma)-Acetyldiaminobutyrate <=> H2O + Ectoine (R06979, EC 4.2.1.108). Catalysed by L-ectoine synthase: ectC (B446_09710).

Reaction sequence 3:
Step 1: Sulfate <=> Adenylyl sulfate. ATP + Sulfate <=> Diphosphate + Adenylyl sulfate (R00529, EC 2.7.7.4). Catalysed by sulfate adenylyltransferase subunit 1: B446_28700; sulfate adenylyltransferase subunit 2: B446_28705.
Step 2: Adenylyl sulfate <=> 3'-Phosphoadenylyl sulfate. ATP + Adenylyl sulfate <=> ADP + 3'-Phosphoadenylyl sulfate (R00509, EC 2.7.1.25). Catalysed by adenylylsulfate kinase: B446_28710.
Step 3: 3'-Phosphoadenylyl sulfate <=> Sulfite. Thioredoxin + 3'-Phosphoadenylyl sulfate <=> Thioredoxin disulfide + Sulfite + Adenosine 3',5'-bisphosphate (R02021, EC 1.8.4.8). Catalysed by phosphoadenosine phosphosulfate reductase: B446_28715.
Step 4: Sulfite <=> Hydrogen sulfide. Hydrogen sulfide + 6 Oxidized ferredoxin + 3 H2O <=> Sulfite + 6 Reduced ferredoxin + 6 H+ (R00859, EC 1.8.7.1). Catalysed by sulfite reductase (ferredoxin): B446_28725.

Reaction sequence 4:
Step 1: Acetyl-CoA <=> Acetyl phosphate. Acetyl-CoA + Orthophosphate <=> CoA + Acetyl phosphate (R00230, EC 2.3.1.8). Catalysed by phosphate acetyltransferase: B446_25425.
Step 2: Acetyl phosphate <=> Acetate. ATP + Acetate <=> ADP + Acetyl phosphate (R00315, EC 2.7.2.1). Catalysed by acetate kinase: B446_25420.

Reaction sequence 5:
Step 1: Phosphoenolpyruvate + CO2 <=> Oxaloacetate. Orthophosphate + Oxaloacetate <=> H2O + Phosphoenolpyruvate + CO2 (R00345, EC 4.1.1.31). Catalysed by phosphoenolpyruvate carboxylase: B446_16225.
Step 2: Oxaloacetate <=> (S)-Malate. (S)-Malate + NAD+ <=> Oxaloacetate + NADH + H+ (R00342, EC 1.1.1.37). Catalysed by malate dehydrogenase: B446_22630.

Reaction sequence 6 (genes listed for only part of it):
Step 1: Acetyl-CoA <=> Pyruvate. 2 Reduced ferredoxin + Acetyl-CoA + CO2 + 2 H+ <=> 2 Oxidized ferredoxin + Pyruvate + CoA (R01196, EC 1.2.7.11). Catalysed by 2-oxoglutarate/2-oxoacid ferredoxin oxidoreductase subunit alpha: B446_21650; 2-oxoglutarate/2-oxoacid ferredoxin oxidoreductase subunit beta: B446_21645.
Step 2: Pyruvate <=> Phosphoenolpyruvate. ATP + Pyruvate + Orthophosphate <=> AMP + Phosphoenolpyruvate + Diphosphate (R00206, EC 2.7.9.1). Catalysed by pyruvate, orthophosphate dikinase: B446_12800.
Step 3: Phosphoenolpyruvate <=> Oxaloacetate. Reaction R00345 (B446_16225), as in step 1 of reaction sequence 5.
Step 4: Oxaloacetate <=> (S)-Malate. Reaction R00342 (B446_22630), as in step 2 of reaction sequence 5.
Step 5: (S)-Malate <=> Fumarate. (S)-Malate <=> Fumarate + H2O (R01082, EC 4.2.1.2). Catalysed by fumarate hydratase, class I: B446_23610; fumarate hydratase, class II: fumC (B446_23595).
Step 6: Fumarate <=> Succinate. Quinone + Succinate <=> Hydroquinone + Fumarate (R02164, EC 1.3.5.1). Catalysed by succinate dehydrogenase flavoprotein subunit: sdhA1 (B446_22780), sdhA2 (B446_23950), sdhA3 (B446_31945); succinate dehydrogenase iron-sulfur subunit: sdhB (B446_22775), B446_23945, B446_31950; succinate dehydrogenase cytochrome b subunit: B446_22790, B446_31940; succinate dehydrogenase membrane anchor subunit: B446_22785.
Step 7: Succinate <=> Succinyl-CoA. ATP + Succinate + CoA <=> ADP + Orthophosphate + Succinyl-CoA (R00405, EC 6.2.1.5). Catalysed by succinyl-CoA synthetase alpha subunit: B446_22580; succinyl-CoA synthetase beta subunit: sucC (B446_22575).
Step 8: Succinyl-CoA <=> 2-Oxoglutarate. 2 Reduced ferredoxin + Succinyl-CoA + CO2 + 2 H+ <=> 2 Oxidized ferredoxin + 2-Oxoglutarate + CoA (R01197, EC 1.2.7.11, 1.2.7.3). Catalysed by 2-oxoglutarate/2-oxoacid ferredoxin oxidoreductase subunit alpha: B446_21650; 2-oxoglutarate/2-oxoacid ferredoxin oxidoreductase subunit beta: B446_21645.
Step 9: 2-Oxoglutarate <=> Isocitrate. Isocitrate + NADP+ <=> 2-Oxoglutarate + CO2 + NADPH + H+ (R00267, EC 1.1.1.42). Catalysed by isocitrate dehydrogenase: B446_31275.
Step 10: Isocitrate <=> cis-Aconitate. Isocitrate <=> cis-Aconitate + H2O (R01900, EC 4.2.1.3). Catalysed by aconitate hydratase: B446_28170.
Step 11: cis-Aconitate <=> Citrate. Citrate <=> cis-Aconitate + H2O (R01325, EC 4.2.1.3). Catalysed by aconitate hydratase: B446_28170.
Step 12: Citrate <=> (3S)-Citryl-CoA. Reaction R01322.
Step 13: (3S)-Citryl-CoA <=> Oxaloacetate + Acetyl-CoA. Reaction R00354.

Reaction sequence 7 (genes listed for only part of it):
Step 1: CO2 + D-Ribulose 1,5-bisphosphate <=> 3-Phospho-D-glycerate. Reaction R00024.
Step 2: 3-Phospho-D-glycerate <=> 3-Phospho-D-glyceroyl phosphate. ATP + 3-Phospho-D-glycerate <=> ADP + 3-Phospho-D-glyceroyl phosphate (R01512, EC 2.7.2.3). Catalysed by phosphoglycerate kinase: pgk (B446_10130).
Step 3: 3-Phospho-D-glyceroyl phosphate <=> D-Glyceraldehyde 3-phosphate. D-Glyceraldehyde 3-phosphate + Orthophosphate + NAD+ <=> 3-Phospho-D-glyceroyl phosphate + NADH + H+ (R01061, EC 1.2.1.12). Catalysed by glyceraldehyde 3-phosphate dehydrogenase (phosphorylating): B446_03860, B446_05210, B446_10135, B446_29660.
Step 4: D-Glyceraldehyde 3-phosphate <=> Glycerone phosphate (R01015, EC 5.3.1.1). Catalysed by triosephosphate isomerase (TIM): tpiA (B446_10125).
Step 5: D-Glyceraldehyde 3-phosphate + Glycerone phosphate <=> D-Fructose 1,6-bisphosphate. D-Fructose 1,6-bisphosphate <=> Glycerone phosphate + D-Glyceraldehyde 3-phosphate (R01068, EC 4.1.2.13). Catalysed by fructose-bisphosphate aldolase, class II: B446_05445, B446_20015.
Step 6: D-Fructose 1,6-bisphosphate <=> D-Fructose 6-phosphate. D-Fructose 1,6-bisphosphate + H2O <=> D-Fructose 6-phosphate + Orthophosphate (R00762, EC 3.1.3.11). Catalysed by fructose-1,6-bisphosphatase II: glpX (B446_23625).
Step 7: D-Fructose 6-phosphate + D-Glyceraldehyde 3-phosphate <=> D-Erythrose 4-phosphate + D-Xylulose 5-phosphate. Reaction R01067 (B446_10045, B446_19835, B446_19840, B446_29905, B446_30435), as in step 8 of reaction sequence 1.
Step 8: D-Erythrose 4-phosphate + Glycerone phosphate <=> Sedoheptulose 1,7-bisphosphate. Sedoheptulose 1,7-bisphosphate <=> Glycerone phosphate + D-Erythrose 4-phosphate (R01829, EC 4.1.2.13). Catalysed by fructose-bisphosphate aldolase, class II: B446_05445, B446_20015.
Step 9: From the product of step 7: D-Erythrose 4-phosphate + D-Fructose 6-phosphate <=> Sedoheptulose 7-phosphate + D-Glyceraldehyde 3-phosphate. Reaction R08575 (B446_10050, B446_30430), as in step 7 of reaction sequence 1.
Step 10: From the product of step 8: Sedoheptulose 1,7-bisphosphate <=> Sedoheptulose 7-phosphate. Reaction R01845.
Step 11: Sedoheptulose 7-phosphate + D-Glyceraldehyde 3-phosphate <=> D-Ribose 5-phosphate + D-Xylulose 5-phosphate. Reaction R01641 (B446_10045, B446_19835, B446_19840, B446_29905, B446_30435), as in step 6 of reaction sequence 1.
Step 12: D-Ribose 5-phosphate <=> D-Ribulose 5-phosphate. Reaction R01056 (B446_04830, B446_13920), as in step 5 of reaction sequence 1.
Step 13: From the product of step 11: D-Xylulose 5-phosphate <=> D-Ribulose 5-phosphate. Reaction R01529 (B446_07600), as in step 4 of reaction sequence 1.
Step 14: D-Ribulose 5-phosphate <=> D-Ribulose 1,5-bisphosphate. Reaction R01523.

Reaction sequence 8 (genes listed for only part of it):
Step 1: L-Lysine <=> 5-Aminopentanamide. L-Lysine + Oxygen <=> 5-Aminopentanamide + CO2 + H2O (R00449, EC 1.13.12.2). Catalysed by lysine 2-monooxygenase: B446_07515.
Step 2: 5-Aminopentanamide <=> 5-Aminopentanoate. 5-Aminopentanamide + H2O <=> 5-Aminopentanoate + Ammonia (R02273, EC 3.5.1.30). Catalysed by 5-aminopentanamidase: B446_07520.
Step 3: 5-Aminopentanoate <=> 5-Oxopentanoate. 5-Aminopentanoate + 2-Oxoglutarate <=> 5-Oxopentanoate + L-Glutamate (R02274, EC 2.6.1.48). Catalysed by 4-aminobutyrate aminotransferase / (S)-3-amino-2-methylpropionate transaminase / 5-aminovalerate transaminase: B446_26610.
Step 4: 5-Oxopentanoate <=> Glutarate. 5-Oxopentanoate + NAD+ + H2O <=> Glutarate + NADH + H+ (R02401, EC 1.2.1.20). Catalysed by succinate-semialdehyde dehydrogenase / glutarate-semialdehyde dehydrogenase: gabD1 (B446_06300), gabD2 (B446_22440), B446_31585.
Step 5: Glutarate + 2-Oxoglutarate <=> (S)-2-Hydroxyglutarate + Succinate. Reaction R12216.
Step 6: (S)-2-Hydroxyglutarate <=> 2-Oxoglutarate. (S)-2-Hydroxyglutarate + Quinone <=> 2-Oxoglutarate + Hydroquinone (R12217, EC 1.1.5.13). Catalysed by (S)-2-hydroxyglutarate dehydrogenase: B446_18235.
Step 7: From the product of step 4: Glutarate <=> Glutaryl-CoA. Reaction R13035.
Step 8: Glutaryl-CoA <=> Crotonoyl-CoA. Glutaryl-CoA + Electron-transferring flavoprotein <=> Crotonoyl-CoA + Reduced electron-transferring flavoprotein + CO2 (R02488, EC 1.3.8.6). Catalysed by glutaryl-CoA dehydrogenase: B446_09070.
Step 9: Crotonoyl-CoA <=> (S)-3-Hydroxybutanoyl-CoA. (S)-3-Hydroxybutanoyl-CoA <=> Crotonoyl-CoA + H2O (R03026, EC 4.2.1.17). Catalysed by enoyl-CoA hydratase: B446_25590; 3-hydroxyacyl-CoA dehydrogenase / enoyl-CoA hydratase / 3-hydroxybutyryl-CoA epimerase: B446_30710.
Step 10: (S)-3-Hydroxybutanoyl-CoA <=> Acetoacetyl-CoA. (S)-3-Hydroxybutanoyl-CoA + NAD+ <=> Acetoacetyl-CoA + NADH + H+ (R01975, EC 1.1.1.35). Catalysed by 3-hydroxyacyl-CoA dehydrogenase / enoyl-CoA hydratase / 3-hydroxybutyryl-CoA epimerase: B446_30710.
Step 11: Acetoacetyl-CoA <=> Acetyl-CoA. 2 Acetyl-CoA <=> CoA + Acetoacetyl-CoA (R00238, EC 2.3.1.16, 2.3.1.9). Catalysed by acetyl-CoA C-acetyltransferase: B446_04705, B446_10585, B446_12245, B446_16010, B446_25310, B446_30705; acetyl-CoA acyltransferase: B446_10585, B446_12245, B446_06875, B446_12110, B446_28260.

Reaction sequence 9 (genes listed for only part of it):
Step 1: Phenylacetic acid <=> Phenylacetyl-CoA. ATP + Phenylacetic acid + CoA <=> AMP + Diphosphate + Phenylacetyl-CoA (R02539, EC 6.2.1.30). Catalysed by phenylacetate-CoA ligase: B446_04740.
Step 2: Phenylacetyl-CoA <=> 2-(1,2-Epoxy-1,2-dihydrophenyl)acetyl-CoA. Phenylacetyl-CoA + Oxygen + NADPH + H+ <=> 2-(1,2-Epoxy-1,2-dihydrophenyl)acetyl-CoA + H2O + NADP+ (R09838, EC 1.14.13.149). Catalysed by ring-1,2-phenylacetyl-CoA epoxidase subunit PaaA: paaA (B446_29855); ring-1,2-phenylacetyl-CoA epoxidase subunit PaaC: B446_29865; ring-1,2-phenylacetyl-CoA epoxidase subunit PaaD: B446_29870.
Step 3: 2-(1,2-Epoxy-1,2-dihydrophenyl)acetyl-CoA <=> 2-Oxepin-2(3H)-ylideneacetyl-CoA (R09837, EC 5.3.3.18). Catalysed by 2-(1,2-epoxy-1,2-dihydrophenyl)acetyl-CoA isomerase: B446_17015, B446_24180.
Step 4: 2-Oxepin-2(3H)-ylideneacetyl-CoA <=> 3-Oxo-5,6-dehydrosuberyl-CoA semialdehyde. Reaction R09836.
Step 5: 3-Oxo-5,6-dehydrosuberyl-CoA semialdehyde <=> 3-Oxo-5,6-dehydrosuberyl-CoA. Reaction R09820.
Step 6: 3-Oxo-5,6-dehydrosuberyl-CoA <=> 5-Carboxy-2-pentenoyl-CoA. 3-Oxo-5,6-dehydrosuberyl-CoA + CoA <=> 5-Carboxy-2-pentenoyl-CoA + Acetyl-CoA (R09839, EC 2.3.1.223). Catalysed by 2-(1,2-epoxy-1,2-dihydrophenyl)acetyl-CoA isomerase: B446_17015, B446_24180.
Step 7: 5-Carboxy-2-pentenoyl-CoA <=> (3S)-3-Hydroxyadipyl-CoA. 5-Carboxy-2-pentenoyl-CoA + H2O <=> (3S)-3-Hydroxyadipyl-CoA (R06942, EC 4.2.1.17). Catalysed by enoyl-CoA hydratase: B446_25590; 3-hydroxyacyl-CoA dehydrogenase / enoyl-CoA hydratase / 3-hydroxybutyryl-CoA epimerase: B446_30710.
Step 8: (3S)-3-Hydroxyadipyl-CoA <=> 3-Oxoadipyl-CoA. (3S)-3-Hydroxyadipyl-CoA + NAD+ <=> 3-Oxoadipyl-CoA + NADH + H+ (R06941, EC 1.1.1.157, 1.1.1.35). Catalysed by 3-hydroxybutyryl-CoA dehydrogenase: B446_03155, B446_08235, B446_19390, B446_25240, B446_29780; 3-hydroxyacyl-CoA dehydrogenase / enoyl-CoA hydratase / 3-hydroxybutyryl-CoA epimerase: B446_30710.
Step 9: 3-Oxoadipyl-CoA <=> Succinyl-CoA. Succinyl-CoA + Acetyl-CoA <=> CoA + 3-Oxoadipyl-CoA (R00829, EC 2.3.1.16). Catalysed by acetyl-CoA acyltransferase: B446_10585, B446_12245, B446_06875, B446_12110, B446_28260.

Reaction sequence 10:
Step 1: 5-Amino-6-(1-D-ribitylamino)uracil <=> 5-Amino-5-(4-hydroxybenzyl)-6-(D-ribitylimino)-5,6-dihydrouracil. 5-Amino-6-(1-D-ribitylamino)uracil + L-Tyrosine + S-Adenosyl-L-methionine <=> 5-Amino-5-(4-hydroxybenzyl)-6-(D-ribitylimino)-5,6-dihydrouracil + Iminoglycine + L-Methionine + 5'-Deoxyadenosine (R12161, EC 2.5.1.147). Catalysed by FO synthase: fbiC (B446_16865).
Step 2: 5-Amino-5-(4-hydroxybenzyl)-6-(D-ribitylimino)-5,6-dihydrouracil <=> 7,8-Didemethyl-8-hydroxy-5-deazariboflavin. 5-Amino-5-(4-hydroxybenzyl)-6-(D-ribitylimino)-5,6-dihydrouracil + S-Adenosyl-L-methionine <=> 7,8-Didemethyl-8-hydroxy-5-deazariboflavin + Ammonia + L-Methionine + 5'-Deoxyadenosine (R12162, EC 4.3.1.32). Catalysed by FO synthase: fbiC.
Step 3: New starting compound: (2S)-2-Phospholactate <=> (2S)-Lactyl-2-diphospho-5'-guanosine. (2S)-2-Phospholactate + GTP <=> (2S)-Lactyl-2-diphospho-5'-guanosine + Diphosphate (R09397, EC 2.7.7.68). Catalysed by 2-phospho-L-lactate/phosphoenolpyruvate guanylyltransferase: B446_26095.
Step 4: (2S)-Lactyl-2-diphospho-5'-guanosine + 7,8-Didemethyl-8-hydroxy-5-deazariboflavin <=> Coenzyme F420-0. 7,8-Didemethyl-8-hydroxy-5-deazariboflavin + (2S)-Lactyl-2-diphospho-5'-guanosine <=> Coenzyme F420-0 + GMP (R09398, EC 2.7.8.28). Catalysed by LPPG:FO 2-phospho-L-lactate transferase: B446_15765.
Step 5: Coenzyme F420-0 <=> Coenzyme F420-1. Coenzyme F420-0 + GTP + L-Glutamate <=> Coenzyme F420-1 + GDP + Orthophosphate (R09399, EC 6.3.2.31). Catalysed by dehydro coenzyme F420 reductase / coenzyme F420-0:L-glutamate ligase / coenzyme F420-1:gamma-L-glutamate ligase: B446_15770.
Step 6: Coenzyme F420-1 <=> Coenzyme F420. Coenzyme F420-1 + GTP + L-Glutamate <=> Coenzyme F420 + GDP + Orthophosphate (R09400, EC 6.3.2.34). Catalysed by dehydro coenzyme F420 reductase / coenzyme F420-0:L-glutamate ligase / coenzyme F420-1:gamma-L-glutamate ligase: B446_15770.

Reaction sequence 11 (genes listed for only part of it):
Step 1: D-Gluconic acid <=> 2-Dehydro-3-deoxy-D-gluconate. Reaction R01538.
Step 2: 2-Dehydro-3-deoxy-D-gluconate <=> 2-Dehydro-3-deoxy-6-phospho-D-gluconate. ATP + 2-Dehydro-3-deoxy-D-gluconate <=> ADP + 2-Dehydro-3-deoxy-6-phospho-D-gluconate (R01541, EC 2.7.1.45). Catalysed by 2-dehydro-3-deoxygluconokinase: B446_23355.
Step 3: 2-Dehydro-3-deoxy-6-phospho-D-gluconate <=> D-Glyceraldehyde 3-phosphate + Pyruvate (R05605, EC 4.1.2.14). Catalysed by 2-dehydro-3-deoxyphosphogluconate aldolase / (4S)-4-hydroxy-2-oxoglutarate aldolase: B446_12035.
Step 4: D-Glyceraldehyde 3-phosphate <=> 3-Phospho-D-glyceroyl phosphate. Reaction R01061 (B446_03860, B446_05210, B446_10135, B446_29660), as in step 3 of reaction sequence 7.
Step 5: 3-Phospho-D-glyceroyl phosphate <=> 3-Phospho-D-glycerate. Reaction R01512 (pgk), as in step 2 of reaction sequence 7.

Reaction sequence 12:
Step 1: Nitrate <=> Nitrite. Nitrite + Acceptor + H2O <=> Nitrate + Reduced acceptor (R00798, EC 1.7.99.-). Catalysed by assimilatory nitrate reductase electron transfer subunit: B446_12765; assimilatory nitrate reductase catalytic subunit: B446_12740.
Step 2: Nitrite <=> Ammonia. Ammonia + 3 NAD+ + 2 H2O <=> Nitrite + 3 NADH + 3 H+ (R00787, EC 1.7.1.15). Catalysed by nitrite reductase (NADH) large subunit: B446_12770; nitrite reductase (NADH) small subunit: B446_12775.

Further reactions:
  Acetyl-CoA <=> Malonyl-CoA. ATP + Acetyl-CoA + HCO3- <=> ADP + Orthophosphate + Malonyl-CoA (R00742, EC 6.4.1.2). Catalysed by acetyl-CoA/propionyl-CoA/long-chain acyl-CoA carboxylase, biotin carboxylase, biotin carboxyl carrier protein: B446_23085.
  3-Hydroxypropionyl-CoA <=> Propenoyl-CoA. 3-Hydroxypropionyl-CoA <=> Propenoyl-CoA + H2O (R03045, EC 4.2.1.17). Catalysed by enoyl-CoA hydratase: B446_25590; 3-hydroxyacyl-CoA dehydrogenase / enoyl-CoA hydratase / 3-hydroxybutyryl-CoA epimerase: B446_30710.
  Propanoyl-CoA <=> (S)-Methylmalonyl-CoA. ATP + Propanoyl-CoA + HCO3- <=> ADP + Orthophosphate + (S)-Methylmalonyl-CoA (R01859, EC 6.4.1.3). Catalysed by acetyl-CoA/propionyl-CoA/long-chain acyl-CoA carboxylase, biotin carboxylase, biotin carboxyl carrier protein: B446_23085; propionyl-CoA/long-chain acyl-CoA carboxylase carboxyl transferase subunit: B446_23110; acyl-CoA carboxylase epsilon subunit: B446_23105.
  (S)-Methylmalonyl-CoA <=> (R)-Methylmalonyl-CoA. (R)-Methylmalonyl-CoA <=> (S)-Methylmalonyl-CoA (R02765, EC 5.1.99.1). Catalysed by methylmalonyl-CoA/ethylmalonyl-CoA epimerase: B446_25305.
  (R)-Methylmalonyl-CoA <=> Succinyl-CoA (R00833, EC 5.4.99.2). Catalysed by methylmalonyl-CoA mutase: B446_27670, B446_27675; methylmalonyl-CoA mutase, N-terminal domain: B446_22855.
  2-Hydroxymuconate <=> gamma-Oxalocrotonate (R03966, EC 5.3.2.6). Catalysed by 4-oxalocrotonate tautomerase: B446_29090.
  2-Hydroxy-5-methyl-cis,cis-muconate <=> 2-Oxo-5-methyl-cis-muconate (R05389, EC 5.3.2.6). Catalysed by 4-oxalocrotonate tautomerase: B446_29090.
  (2S)-Ethylmalonyl-CoA <=> (2R)-Ethylmalonyl-CoA (R09979, EC 5.1.99.1). Catalysed by methylmalonyl-CoA/ethylmalonyl-CoA epimerase: B446_25305.
  (2R)-Ethylmalonyl-CoA <=> (2S)-Methylsuccinyl-CoA (R09292, EC 5.4.99.63). Catalysed by ethylmalonyl-CoA mutase: B446_29765.
  Oxaloacetate + Acetyl-CoA <=> Citrate. Citrate + CoA <=> Acetyl-CoA + H2O + Oxaloacetate (R00351, EC 2.3.3.1). Catalysed by citrate synthase: gltA (B446_14505), B446_17175, B446_27320, B446_27325.
  Isocitrate <=> Oxalosuccinate. Isocitrate + NADP+ <=> Oxalosuccinate + NADPH + H+ (R01899, EC 1.1.1.42). Catalysed by isocitrate dehydrogenase: B446_31275.
  Oxalosuccinate <=> 2-Oxoglutarate. Oxalosuccinate <=> 2-Oxoglutarate + CO2 (R00268, EC 1.1.1.42). Catalysed by isocitrate dehydrogenase: B446_31275.
  2-Oxoglutarate <=> L-Glutamate. L-Glutamate + NADP+ + H2O <=> 2-Oxoglutarate + Ammonia + NADPH + H+ (R00248, EC 1.4.1.13, 1.4.1.3). Catalysed by glutamate dehydrogenase (NAD(P)+): B446_30915; glutamate synthase (NADPH) large chain: B446_10620; glutamate synthase (NADPH) small chain: B446_10305, gltD (B446_10615).
  Glycine <=> L-Serine. 5,10-Methylenetetrahydrofolate + Glycine + H2O <=> Tetrahydrofolate + L-Serine (R00945, EC 2.1.2.1). Catalysed by glycine hydroxymethyltransferase: B446_22710, B446_25145, glyA (B446_25635).
  D-Glycerate <=> 2-Phospho-D-glycerate. D-Glycerate + ATP <=> 2-Phospho-D-glycerate + ADP (R08572, EC 2.7.1.165). Catalysed by glycerate 2-kinase: B446_29735.
  2-Phospho-D-glycerate <=> Phosphoenolpyruvate. 2-Phospho-D-glycerate <=> Phosphoenolpyruvate + H2O (R00658, EC 4.2.1.11). Catalysed by enolase 1/2/3: eno (B446_16070).
  trans-Cinnamate <=> cis-3-(3-Carboxyethenyl)-3,5-cyclohexadiene-1,2-diol. trans-Cinnamate + Oxygen + NADH + H+ <=> cis-3-(3-Carboxyethenyl)-3,5-cyclohexadiene-1,2-diol + NAD+ (R06783, EC 1.14.12.19). Catalysed by 3-phenylpropionate/trans-cinnamate dioxygenase ferredoxin reductase component: B446_11055, B446_12720, B446_13765.
  Acetate <=> Acetyl-CoA. ATP + Acetate + CoA <=> AMP + Diphosphate + Acetyl-CoA (R00235, EC 6.2.1.1). Catalysed by acetyl-CoA synthetase: B446_20425, B446_29110.
  10-Formyltetrahydrofolate <=> 5,10-Methenyltetrahydrofolate. 5,10-Methenyltetrahydrofolate + H2O <=> 10-Formyltetrahydrofolate + H+ (R01655, EC 3.5.4.9). Catalysed by methylenetetrahydrofolate dehydrogenase (NADP+) / methenyltetrahydrofolate cyclohydrolase: B446_22615.
  5,10-Methenyltetrahydrofolate <=> 5,10-Methylenetetrahydrofolate. 5,10-Methylenetetrahydrofolate + NADP+ <=> 5,10-Methenyltetrahydrofolate + NADPH (R01220, EC 1.5.1.5). Catalysed by methylenetetrahydrofolate dehydrogenase (NADP+) / methenyltetrahydrofolate cyclohydrolase: B446_22615.
  5,10-Methylenetetrahydrofolate <=> 5-Methyltetrahydrofolate. 5-Methyltetrahydrofolate + NAD+ <=> 5,10-Methylenetetrahydrofolate + NADH + H+ (R07168, EC 1.5.1.54). Catalysed by methylenetetrahydrofolate reductase (NADH): B446_11040, B446_29600.
  Cadaverine <=> 5-Aminopentanal. Cadaverine + 2-Oxoglutarate <=> 5-Aminopentanal + L-Glutamate (R12214, EC 2.6.1.82). Catalysed by putrescine aminotransferase: B446_27950.
  Maleic acid <=> Fumarate (R01087, EC 5.2.1.1). Catalysed by maleate isomerase: B446_14860.
  (2R)-3-Sulfolactate <=> 3-Sulfopyruvate. (2R)-3-Sulfolactate + NAD+ <=> 3-Sulfopyruvate + NADH + H+ (R07136, EC 1.1.1.37). Catalysed by malate dehydrogenase: B446_22630.
  D-Galactonate <=> 2-Dehydro-3-deoxy-D-galactonate. D-Galactonate <=> 2-Dehydro-3-deoxy-D-galactonate + H2O (R03033, EC 4.2.1.6). Catalysed by galactonate dehydratase: B446_12540.
  5-Carboxymethyl-2-hydroxymuconate <=> 5-Carboxy-2-oxohept-3-enedioate (R04379, EC 5.3.3.10). Catalysed by 5-carboxymethyl-2-hydroxymuconate isomerase: B446_11660.
  3-Oxopropanoate <=> Acetyl-CoA. 3-Oxopropanoate + CoA + NAD+ <=> Acetyl-CoA + CO2 + NADH + H+ (R00705, EC 1.2.1.18, 1.2.1.27). Catalysed by malonate-semialdehyde dehydrogenase (acetylating) / methylmalonate-semialdehyde dehydrogenase: B446_14435.
  3-Oxopropanoate <=> Acetyl-CoA. 3-Oxopropanoate + CoA + NADP+ <=> Acetyl-CoA + CO2 + NADPH + H+ (R00706, EC 1.2.1.18). Catalysed by malonate-semialdehyde dehydrogenase (acetylating) / methylmalonate-semialdehyde dehydrogenase: B446_14435.
  D-Fructose 6-phosphate <=> D-Fructose 1,6-bisphosphate. ATP + D-Fructose 6-phosphate <=> ADP + D-Fructose 1,6-bisphosphate (R00756, EC 2.7.1.11). Catalysed by ATP-dependent phosphofructokinase / diphosphate-dependent phosphofructokinase: B446_06350, B446_11115, B446_25430.
  2-Oxo-2,3-dihydrofuran-5-acetate <=> 3-Oxoadipate. 2-Oxo-2,3-dihydrofuran-5-acetate + H2O <=> 3-Oxoadipate (R02991, EC 3.1.1.24). Catalysed by 3-oxoadipate enol-lactonase / 4-carboxymuconolactone decarboxylase: B446_29405, B446_30575.
  (Z)-But-2-ene-1,2,3-tricarboxylate <=> (2S,3R)-3-Hydroxybutane-1,2,3-tricarboxylate. (2S,3R)-3-Hydroxybutane-1,2,3-tricarboxylate <=> (Z)-But-2-ene-1,2,3-tricarboxylate + H2O (R04425, EC 4.2.1.99). Catalysed by aconitate hydratase A / 2-methylisocitrate dehydratase: B446_28170.
  Acetaldehyde <=> Acetate. Acetaldehyde + NAD+ + H2O <=> Acetate + NADH + H+ (R00710, EC 1.2.1.3). Catalysed by aldehyde dehydrogenase (NAD+): B446_08860, B446_12175, B446_20630, B446_23045.
  Acetate <=> Acetyl-CoA. ATP + Acetate + CoA <=> ADP + Acetyl-CoA + Orthophosphate (R00229, EC 6.2.1.13). Catalysed by acetate---CoA ligase (ADP-forming): B446_03170, B446_17010.
  Acetaldehyde <=> Acetate. Acetaldehyde + NADP+ + H2O <=> Acetate + NADPH + H+ (R00711, EC 1.2.1.-). Catalysed by aldehyde dehydrogenase: B446_05995.
  Glycolate <=> Glyoxylate. Glycolate + Oxygen <=> Glyoxylate + Hydrogen peroxide (R00475, EC 1.1.3.15). Catalysed by glycolate dehydrogenase FAD-linked subunit: B446_15285.
  Glycolate <=> Glyoxylate. Glycolate + Acceptor <=> Glyoxylate + Reduced acceptor (R00476, EC 1.1.99.14). Catalysed by glycolate dehydrogenase FAD-linked subunit: B446_15285.
  Fumarate + Acetoacetate <=> 4-Fumarylacetoacetate. Acetoacetate + Fumarate <=> 4-Fumarylacetoacetate + H2O (R01364, EC 3.7.1.2). Catalysed by fumarylacetoacetase: B446_21570.
  (S)-Malate <=> Glyoxylate. (S)-Malate + CoA <=> Acetyl-CoA + H2O + Glyoxylate (R00472, EC 2.3.3.9). Catalysed by malate synthase: B446_29270.
  Pyruvate <=> Phosphoenolpyruvate. ATP + Pyruvate <=> ADP + Phosphoenolpyruvate (R00200, EC 2.7.1.40). Catalysed by pyruvate kinase: B446_10500, B446_25410.
  Phosphoenolpyruvate <=> 3-Phosphonopyruvate (R00661, EC 5.4.2.9). Catalysed by phosphoenolpyruvate phosphomutase: B446_27570.
  Phosphoenolpyruvate <=> Enolpyruvoyl-2-diphospho-5'-guanosine. Phosphoenolpyruvate + GTP <=> Enolpyruvoyl-2-diphospho-5'-guanosine + Diphosphate (R12646, EC 2.7.7.105). Catalysed by 2-phospho-L-lactate/phosphoenolpyruvate guanylyltransferase: B446_26095.
  Enolpyruvoyl-2-diphospho-5'-guanosine + 7,8-Didemethyl-8-hydroxy-5-deazariboflavin <=> Dehydro coenzyme F420-0. Enolpyruvoyl-2-diphospho-5'-guanosine + 7,8-Didemethyl-8-hydroxy-5-deazariboflavin <=> GMP + Dehydro coenzyme F420-0 (R12648, EC 2.7.8.28). Catalysed by LPPG:FO 2-phospho-L-lactate transferase: B446_15765.
  Dehydro coenzyme F420-0 <=> Coenzyme F420-0. Coenzyme F420-0 + FMN <=> Dehydro coenzyme F420-0 + Reduced FMN (R12720, EC 1.3.8.17). Catalysed by dehydro coenzyme F420 reductase / coenzyme F420-0:L-glutamate ligase / coenzyme F420-1:gamma-L-glutamate ligase: B446_15770.
  Pyruvate <=> Acetyl-CoA. Pyruvate + CoA + NAD+ <=> Acetyl-CoA + CO2 + NADH + H+ (R00209, EC 1.2.1.104). Catalysed by pyruvate dehydrogenase E1 component: B446_11440, aceE (B446_12400); dihydrolipoyl dehydrogenase: B446_11425; pyruvate dehydrogenase E2 component (dihydrolipoyllysine-residue acetyltransferase): B446_11430.
  Succinate semialdehyde <=> Succinate. Succinate semialdehyde + NAD+ + H2O <=> Succinate + NADH + H+ (R00713, EC 1.2.1.16). Catalysed by succinate-semialdehyde dehydrogenase / glutarate-semialdehyde dehydrogenase: gabD1, gabD2, B446_31585.
  Succinate semialdehyde <=> Succinate. Succinate semialdehyde + NADP+ + H2O <=> Succinate + NADPH + H+ (R00714, EC 1.2.1.16, 1.2.1.79). Catalysed by succinate-semialdehyde dehydrogenase / glutarate-semialdehyde dehydrogenase: gabD1, gabD2, B446_31585.
  (S)-3-Hydroxybutanoyl-CoA <=> Acetoacetyl-CoA. (S)-3-Hydroxybutanoyl-CoA + NADP+ <=> Acetoacetyl-CoA + NADPH + H+ (R01976, EC 1.1.1.157). Catalysed by 3-hydroxybutyryl-CoA dehydrogenase: B446_03155, B446_08235, B446_19390, B446_25240, B446_29780.
  Oxaloacetate <=> Phosphoenolpyruvate. GTP + Oxaloacetate <=> GDP + Phosphoenolpyruvate + CO2 (R00431, EC 4.1.1.32). Catalysed by phosphoenolpyruvate carboxykinase (GTP): B446_23320.
  Oxaloacetate <=> Phosphoenolpyruvate. ITP + Oxaloacetate <=> IDP + Phosphoenolpyruvate + CO2 (R00726, EC 4.1.1.32). Catalysed by phosphoenolpyruvate carboxykinase (GTP): B446_23320.
  Adipate semialdehyde <=> Adipate. Adipate semialdehyde + NADP+ + H2O <=> Adipate + NADPH + H+ (R05099, EC 1.2.1.4). Catalysed by NADP-dependent aldehyde dehydrogenase: B446_09735.
  L-Glutamate <=> L-Glutamine. 2 L-Glutamate + NADP+ <=> L-Glutamine + 2-Oxoglutarate + NADPH + H+ (R00114, EC 1.4.1.13). Catalysed by glutamate synthase (NADPH) large chain: B446_10620; glutamate synthase (NADPH) small chain: B446_10305, gltD.

Name of this pathway: Microbial metabolism in diverse environments - Streptomyces collinus
KEGG pathway sci01120
Class: Pathway map
